# Nitrogen cycle - Dietzia sp. JS16-p6b
KEGG pathway diz01310
Organism: Dietzia sp. JS16-p6b (Prokaryotes > Bacteria > Actinomycetota > Dietzia)
The steps and any description are KEGG's general ones. This genome's genes are matched to them by orthology.
Class: Pathway map

## Assimilatory nitrate reduction, nitrate => ammonia (module M00531, partly present)
1) Nitrate => Nitrite. Nitrite + Acceptor + H2O <=> Nitrate + Reduced acceptor (R00798, EC 1.7.99.-). Catalysed by assimilatory nitrate reductase electron transfer subunit: CT688_03905; assimilatory nitrate reductase catalytic subunit: CT688_03900.
2) Nitrite => Ammonia. Ammonia + 3 NAD+ + 2 H2O <=> Nitrite + 3 NADH + 3 H+ (R00787, EC 1.7.1.15). Catalysed by nitrite reductase (NADH) large subunit: CT688_03920; nitrite reductase (NADH) small subunit: nirD (CT688_03915).
